One subsystem of SRR9219933.asm1 (Gibbons-Lab/2021_microbiome_course_data), a genome-scale metabolic model of an organism or community that the file does not name: 5 reactions and 11 genes.
The model file names no subsystems; reactions are grouped by the subsystem or pathway that their identifiers have in BiGG, VMH, KEGG or MetaCyc, so a group may be only a fragment of its pathway.

1. GABA transport via ABC system  periplasm
   4-Aminobutanoate [periplasm] + ATP [cytosol] + H2O [cytosol] => 4-Aminobutanoate [cytosol] + ADP [cytosol] + H+ [cytosol] + Phosphate [cytosol]
   Genes: k141_46_22

2. L Alaninylglutamate  LalaLglu  transport via ABC system  periplasm
   L-alanine-L-glutamate [periplasm] + ATP [cytosol] + H2O [cytosol] => L-alanine-L-glutamate [cytosol] + ADP [cytosol] + H+ [cytosol] + Phosphate [cytosol]
   Genes: (k141_46_1119 and k141_46_1151 and k141_46_237 and k141_46_435) or (k141_45_97 and k141_46_1119 and k141_46_1151 and k141_46_237 and k141_46_435) or (k141_46_1119 and k141_46_1122 and k141_46_1151 and k141_46_237 and k141_46_435)

3. Phenylacetaldehyde transport via ABC system  periplasm
   ATP [cytosol] + H2O [cytosol] + Phenylacetaldehyde [periplasm] => ADP [cytosol] + H+ [cytosol] + Phenylacetaldehyde [cytosol] + Phosphate [cytosol]
   Genes: k141_45_23

4. Phenyl ethylamine transport via ABC system  periplasm
   ATP [cytosol] + H2O [cytosol] + Phenethylamine [periplasm] => ADP [cytosol] + H+ [cytosol] + Phenethylamine [cytosol] + Phosphate [cytosol]
   Genes: k141_45_23

5. Urea transport via ABC system (periplasm)
   ATP [cytosol] + H2O [cytosol] + Urea [periplasm] => ADP [cytosol] + H+ [cytosol] + Phosphate [cytosol] + Urea [cytosol]
   Genes: k141_46_398 and k141_46_400 and k141_46_401

Genes: k141_46_22, k141_46_1119, k141_46_1151, k141_46_237, k141_46_435, k141_45_97, k141_46_1122, k141_45_23, k141_46_398, k141_46_400, k141_46_401

Subsystem: Transport, ABC system